One subsystem of output_pathwaytools_IAI1 (PaulineGHG/aucomana), a genome-scale metabolic model of an organism or community that the file does not name: 11 reactions and 18 genes.

1. putative enolase/dehydratase
   2-phospho-D-glycerate <=> H2O + phosphoenolpyruvate  (cytosol)
   Genes: (ECIAI1_4169) or (ECIAI1_2887) or (ECIAI1_1631)

2. pyruvate kinase I
   phosphoenolpyruvate + ADP + H+ => pyruvate + ATP  (cytosol)
   Genes: (ECIAI1_1728) or (ECIAI1_1927)

3. phosphoenolpyruvate synthase
   H2O + ATP + pyruvate <=> 2 H+ + phosphate + phosphoenolpyruvate + AMP  (cytosol)
   Genes: ECIAI1_1756

4. phosphoglyceromutase 1
   2-phospho-D-glycerate <=> 3-phospho-D-glycerate  (cytosol)
   Genes: (ECIAI1_0723) or (ECIAI1_3785)

5. phosphoglycerate kinase
   3-phospho-D-glycerate + ATP <=> 3-phospho-D-glyceroyl phosphate + ADP  (cytosol)
   Genes: ECIAI1_3046

6. glyceraldehyde-3-phosphate dehydrogenase C
   D-glyceraldehyde 3-phosphate + phosphate + NAD+ <=> H+ + 3-phospho-D-glyceroyl phosphate + NADH  (cytosol)
   Genes: (ECIAI1_1843) or (ECIAI1_1411)

7. phosphoglyceromutase 1
   2-phospho-D-glycerate <=> 3-phospho-D-glycerate  (cytosol)
   Genes: (ECIAI1_0723) or (ECIAI1_3785)

8. 6-phosphofructokinase II
   ATP + β-D-fructofuranose 6-phosphate => H+ + ADP + β-D-fructose 1,6-bisphosphate  (cytosol)
   Genes: (ECIAI1_1781) or (ECIAI1_4121)

9. fructose-bisphosphate aldolase class I
   β-D-fructose 1,6-bisphosphate <=> glycerone phosphate + D-glyceraldehyde 3-phosphate  (cytosol)
   Genes: (ECIAI1_2171) or (ECIAI1_3045)

10. triosephosphate isomerase
   D-glyceraldehyde 3-phosphate <=> glycerone phosphate  (cytosol)
   Genes: ECIAI1_4124

11. fructose-1,6-bisphosphatase I
   β-D-fructose 1,6-bisphosphate + H2O => phosphate + β-D-fructofuranose 6-phosphate  (cytosol)
   Genes: (ECIAI1_4464) or (ECIAI1_4130)

Subsystem: glycolysis II (from fructose 6-phosphate)